One subsystem of AGORA2 Staphylococcus aureus M1563, a genome-scale metabolic model of Staphylococcus aureus M1563, version 2.01: 24 reactions and 18 genes.

1. 4-amino-4-deoxychorismate synthase, EC 2.6.1.85
   chorismate + L-glutamine => 4-amino-4-deoxychorismate + L-glutamate  (cytosol)
   Genes: 1158504.3.869_21.peg or 1158504.3.870_22.peg

2. 4-aminobenzoate synthase, EC 4.1.3.38
   4-amino-4-deoxychorismate => 4-Aminobenzoate + H+ + Pyruvate  (cytosol)
   Genes: 1158504.3.870_22.peg or 1158504.3.871.peg

3. dihydropteroate synthase, EC 2.5.1.15
   2-Amino-4-hydroxy-6-hydroxymethyl-7,8-dihydropteridine + 4-Aminobenzoate => Dihydropteroate + H2O  (cytosol)
   Genes: UEO_RS07380

4. dihydrofolate synthase, EC 6.3.2.12
   ATP + Dihydropteroate + L-glutamate => ADP + 7,8-Dihydrofolate + H+ + phosphate  (cytosol)
   Genes: 1158504.3.1749_11_19.peg

5. dihydrofolate reductase, EC 1.5.1.3
   7,8-Dihydrofolate + NADP+ <=> Folate + NADPH  (cytosol)
   Genes: UEO_RS11580

6. Dihydrofolate Reductase, EC 1.5.1.3
   7,8-Dihydrofolate + H+ + NADPH <=> NADP+ + 5,6,7,8-Tetrahydrofolate  (cytosol)
   Genes: 1158504.3.1513_12.peg

7. TetrahydrofolateL-glutamate gamma-ligase (ADP-forming), EC 6.3.2.17
   ATP + L-glutamate + 5,6,7,8-Tetrahydrofolate => ADP + H+ + phosphate + Tetrahydrofolyl-[Glu](2)  (cytosol)
   Genes: 1158504.3.1749_11_19.peg

8. Formate-Tetrahydrofolate Ligase, EC 6.3.2.17
   ATP + Formate + 5,6,7,8-Tetrahydrofolate => 10-Formyltetrahydrofolate + ADP + phosphate  (cytosol)
   Genes: UEO_RS13045

9. Folylpolyglutamate Synthetase (10Fthf), EC 6.3.2.17
   10-Formyltetrahydrofolate + ATP + 4 L-glutamate => 10-formyltetrahydrofolate-[Glu](5) + ADP + 3 H2O + H+ + phosphate  (cytosol)
   Genes: UEO_RS12710 and UEO_RS12710

10. Methenyltetrahydrofolate Cyclohydrolase, EC 3.5.4.9
   H2O + 5,10-Methenyltetrahydrofolate <=> 10-Formyltetrahydrofolate + H+  (cytosol)
   Genes: UEO_RS13045 or (UEO_RS09775 and UEO_RS09775)

11. dihydropteroate synthase, EC 2.5.1.15
   2-Amino-4-hydroxy-6-hydroxymethyl-7,8-dihydropteridine diphosphate + 4-Aminobenzoate => Dihydropteroate + Diphosphate  (cytosol)
   Genes: 1158504.3.670.peg

12. alkaline phosphatase (Dihydroneopterin), EC 3.1.3.1
   7,8-dihydroneopterin 3-triphosphate(4-) + 3 H2O => Dihydroneopterin + 2 H+ + 3 phosphate  (cytosol)
   Genes: UEO_RS04285

13. dihydroneopterin aldolase, EC 4.1.2.25
   Dihydroneopterin => 2-Amino-4-hydroxy-6-hydroxymethyl-7,8-dihydropteridine + glycolaldehyde  (cytosol)
   Genes: 1158504.3.671_7.peg

14. 2-amino-4-hydroxy-6-hydroxymethyldihydropteridine diphosphokinase, EC 2.7.6.3
   2-Amino-4-hydroxy-6-hydroxymethyl-7,8-dihydropteridine + ATP => 2-Amino-4-hydroxy-6-hydroxymethyl-7,8-dihydropteridine diphosphate + AMP + H+  (cytosol)
   Genes: 1158504.3.672.peg

15. Meso-diaminopimelate D-dehydrogenase, EC 1.4.1.16
   meso-2,6-Diaminoheptanedioate + H2O + NADP+ <=> H+ + L-2-Amino-6-oxopimelate + NADPH + Ammonium  (cytosol)
   Genes: 1158504.3.1488.peg

16. Dihydroneopterin triphosphate pyrophosphatase, EC 3.6.1.-
   7,8-dihydroneopterin 3-triphosphate(4-) + H2O => Dihydroneopterin monophosphate + H+ + Diphosphate  (cytosol)

17. Dihydroneopterin monophosphate dephosphorylase, EC 3.6.1.-
   Dihydroneopterin monophosphate + H2O => Dihydroneopterin + phosphate  (cytosol)

18. 5-Formethyltetrahydrofolate Cyclo-Ligase, EC 6.3.3.2
   5-formyltetrahydrofolate(2-) + ATP => ADP + 5,10-Methenyltetrahydrofolate + phosphate  (cytosol)
   Genes: UEO_RS12165

19. Methylenetetrahydrofolate Dehydrogenase (NADP), EC 1.5.1.5
   5,10-Methylenetetrahydrofolate + NADP+ <=> 5,10-Methenyltetrahydrofolate + NADPH  (cytosol)
   Genes: UEO_RS09775 and UEO_RS09775

20. methylenetetrahydrofolate reductase NADPH2, EC 1.5.1.20
   5-Methyltetrahydrofolate + NADP+ <=> 2 H+ + 5,10-Methylenetetrahydrofolate + NADPH  (cytosol)
   Genes: UEO_RS06720

21. GTP 7, 8-8, 9-Dihydrolase, EC 3.5.4.16
   GTP + H2O => Formamidopyrimidine nucleoside triphosphate  (cytosol)
   Genes: UEO_RS07685

22. Formamidopyrimidine Nucleoside Triphosphate 7, 8-8, 9-Dihydrolase, EC 3.5.4.16
   Formamidopyrimidine nucleoside triphosphate + H2O => 2,5-Diaminopyrimidine nucleoside triphosphate + Formate + H+  (cytosol)
   Genes: UEO_RS07685

23. GTP 7, 8-8, 9-Dihydrolase, EC 3.5.4.16
   2,5-Diaminopyrimidine nucleoside triphosphate => 2,5-Diamino-6-(5-triphosphoryl-3,4-trihydroxy-2-oxopentyl)- amino-4-oxopyrimidine  (cytosol)
   Genes: UEO_RS07685

24. 2-Amino-4-Hydroxy-6- (Erythro-1, 2, 3-Trihydroxypropyl) Dihydropteridine Triphosphate 7, 8-8, 9-Dihydrolase, EC 3.5.4.16
   7,8-dihydroneopterin 3-triphosphate(4-) + H2O => 2,5-Diamino-6-(5-triphosphoryl-3,4-trihydroxy-2-oxopentyl)- amino-4-oxopyrimidine  (cytosol)
   Genes: UEO_RS07685

Subsystem: Folate metabolism